Valine, leucine, and isoleucine metabolism in Escherichia coli ATCC 25922
Subsystem of AGORA2 Escherichia coli ATCC 25922, a genome-scale metabolic model of Escherichia coli ATCC 25922, version 2.01. It holds 31 reactions and 40 genes.

1. acyl-CoA dehydrogenase (Isobutiryl-CoA) (ACOADH2), EC 1.3.8.1
   2 isobutyryl-CoA(4-) + O2 → 2 2-Methylprop-2-enoyl-CoA + 2 H2O  (cytosol)
   Genes: DR76_RS24550
   MetaNetX MNXR428

2. (2S)-alpha-Leucine 2,3-aminomutase (ALAM)
   L-leucine ⇌ (3R)-beta-Leucine  (cytosol)
   Genes: DR76_RS00990

3. dihydroxy-acid dehydratase (2,3-dihydroxy-3-methylbutanoate) (DHAD1), EC 4.2.1.9
   (R)-2,3-Dihydroxy-3-methylbutanoate → 3-methyl-2-oxobutanoate + H2O  (cytosol)
   Genes: 1322345.3.1037.peg or 1322345.3.1327.peg
   MetaNetX MNXR68691

4. 3-methyl-2-oxobutanoate synthase (3MOBS), EC 2.3.3.13, 4.1.3.12
   3-Carboxy-3-hydroxy-4-methylpentanoate + CoA + H+ ⇌ 3-methyl-2-oxobutanoate + Acetyl-CoA + H2O  (cytosol)
   Genes: 1322345.3.599.peg
   MetaNetX MNXR3135

5. Valine Transaminase (VALTA), EC 2.6.1.42, 2.6.1.6
   2-Oxoglutarate + L-valine ⇌ 3-methyl-2-oxobutanoate + L-glutamate  (cytosol)
   Genes: 1322345.3.1036_18.peg
   KEGG R01214; MetaNetX MNXR96230

6. Valine-pyruvate aminotransferase, reversible (VPAMTr), EC 2.6.1.66
   Pyruvate + L-valine ⇌ 3-methyl-2-oxobutanoate + L-alanine  (cytosol)
   Genes: 1322345.3.4215.peg
   MetaNetX MNXR5342

7. Isoleucine Transaminase (ILETA), EC 2.6.1.42
   2-Oxoglutarate + L-isoleucine ⇌ 3-methyl-2-oxopentanoate + L-glutamate  (cytosol)
   Genes: 1322345.3.1036_18.peg
   Rhea 24804; KEGG R02199; MetaNetX MNXR96228

8. 2-oxoisovalerate dehydrogenase (acylating; 3-methyl-2-oxopentanoate) (OIVD3), EC 1.2.1.25
   3-methyl-2-oxopentanoate + CoA + NAD+ → 2-methylbutanoyl-CoA(4-) + CO2 + NADH  (cytosol)
   MetaNetX MNXR79602

9. (S)-2-methylbutanoyl-CoA:oxygen 2,3-oxidoreductase (ACOAD20), EC 1.3.8.1
   2 2-methylbutanoyl-CoA(4-) + O2 → 2 2-methylcrotonoyl-CoA(4-) + 2 H2O  (cytosol)
   Genes: DR76_RS24550
   MetaNetX MNXR79601

10. Leucine Transaminase (LEUTA), EC 2.6.1.42, 2.6.1.6, 2.6.1.67
   2-Oxoglutarate + L-leucine ⇌ 4-methyl-2-oxopentanoate + L-glutamate  (cytosol)
   Genes: 1322345.3.1036_18.peg
   Rhea 18324; KEGG R01090; MetaNetX MNXR96229

11. 2-oxoisovalerate dehydrogenase (acylating; 4-methyl-2-oxopentaoate) (OIVD1r), EC 1.2.1.25
   4-methyl-2-oxopentanoate + CoA + NAD+ ⇌ CO2 + Isovaleryl-CoA + NADH  (cytosol)
   MetaNetX MNXR3955

12. 3 hydroxyisobutyrate dehydrogenase (HIBD), EC 1.1.1.31
   3-hydroxy-2-methylpropanoate + NAD+ → 2-methyl-3-oxopropanoate + H+ + NADH  (cytosol)
   Genes: DR76_RS03130 or DR76_RS01350
   MetaNetX MNXR2960

13. (2R,3S)-3-methylmalate:NAD+ oxidoreductase (IPMD2)
   D-erythro-3-Methylmalate + NAD+ → 2-Oxobutanoate + CO2 + NADH  (cytosol)
   Genes: 1322345.3.598.peg

14. (S)-2-Aceto-2-hydroxybutanoate pyruvate-lyase (carboxylating) (ACHBPL), EC 2.2.1.6
   2-Oxobutanoate + Hydroxy ethyl Thiamin diphosphate ⇌ (S)-2-Aceto-2-hydroxybutanoate + Thiamine diphosphate  (cytosol)
   Genes: 1322345.3.1034_6.peg or 1322345.3.1035_7.peg or 1322345.3.153_6.peg or 1322345.3.154_7.peg or 1322345.3.2937_7.peg or 1322345.3.603_6.peg or 1322345.3.604_7.peg
   MetaNetX MNXR79679

15. (S)-2-Aceto-2-hydroxybutanoate isomerase (2AHBUTI), EC 1.1.1.86, 5.4.99.3
   (S)-2-Aceto-2-hydroxybutanoate ⇌ (R)-3-Hydroxy-3-methyl-2-oxopentanoate  (cytosol)
   Genes: (DR76_RS03610 or WP_000024951.1) or (WP_000024951.1 or DR76_RS03610)
   MetaNetX MNXR76597

16. (R)-2,3-Dihydroxy-3-methylpentanoate:NADP+ oxidoreductase (23DHMPO), EC 1.1.1.86
   (R)-2,3-Dihydroxy-3-methylpentanoate + NADP+ ⇌ (R)-3-Hydroxy-3-methyl-2-oxopentanoate + H+ + NADPH  (cytosol)
   Genes: (DR76_RS03610 or WP_000024951.1) or (DR76_RS03610 or WP_000024951.1)
   MetaNetX MNXR83171

17. ketol-acid reductoisomerase (2-Acetolactate) (KARA2), EC 1.1.1.86
   (S)-2-Aceto-2-hydroxybutanoate + H+ + NADPH ⇌ (R)-2,3-Dihydroxy-3-methylpentanoate + NADP+  (cytosol)
   Genes: 1322345.3.1040.peg

18. Dihydroxy-acid dehydratase (2,3-dihydroxy-3-methylpentanoate) (DHAD2), EC 4.2.1.9
   (R)-2,3-Dihydroxy-3-methylpentanoate → 3-methyl-2-oxopentanoate + H2O  (cytosol)
   Genes: 1322345.3.1037.peg or 1322345.3.1327.peg
   MetaNetX MNXR79704

19. pyruvatethiamin diphosphate acetaldehydetransferase (ACLS_a), EC 2.2.1.6
   H+ + Pyruvate + Thiamine diphosphate → CO2 + Hydroxy ethyl Thiamin diphosphate  (cytosol)
   Genes: ((DR76_RS04100 or DR76_RS03640 or DR76_RS13460) and (DR76_RS04105 or WP_001252744.1 or DR76_RS13465 or DR76_RS03635 or DR76_RS24720 or DR76_RS24715)) or DR76_RS13685 or (WP_000168476.1 or WP_001315617.1 or WP_000751634.1)
   MetaNetX MNXR73600

20. 2-Acetolactate pyruvate-lyase (carboxylating) (ACLS_b), EC 2.2.1.6
   (S)-2-Acetolactate + Thiamine diphosphate ⇌ Hydroxy ethyl Thiamin diphosphate + Pyruvate  (cytosol)
   Genes: 1322345.3.1034_6.peg or 1322345.3.1035_7.peg or 1322345.3.153_6.peg or 1322345.3.154_7.peg or 1322345.3.2937_7.peg or 1322345.3.603_6.peg or 1322345.3.604_7.peg
   MetaNetX MNXR70454

21. acetolactate synthase (ACLS), EC 2.2.1.6
   H+ + 2 Pyruvate → (S)-2-Acetolactate + CO2  (cytosol)
   Genes: WP_000168476.1 or WP_001315617.1 or WP_000751634.1
   MetaNetX MNXR68259

22. (S)-2-Acetolactate isomerase (ALACI), EC 5.4.99.3, 1.1.1.86
   (S)-2-Acetolactate ⇌ 2-Oxo-3-hydroxyisovalerate  (cytosol)
   Genes: 1322345.3.1040.peg
   MetaNetX MNXR74397

23. ketol-acid reductoisomerase (2,3-dihydroxy-3-methylbutanoate) (KARA3), EC 1.1.1.86
   (R)-2,3-Dihydroxy-3-methylbutanoate + NADP+ ⇌ 2-Oxo-3-hydroxyisovalerate + H+ + NADPH  (cytosol)
   Genes: 1322345.3.1040.peg
   MetaNetX MNXR74267

24. ketol-acid reductoisomerase (2,3-dihydroxy-3-methylbutanoate) (KARA1), EC 1.1.1.86
   (R)-2,3-Dihydroxy-3-methylbutanoate + NADP+ ⇌ (S)-2-Acetolactate + H+ + NADPH  (cytosol)
   Genes: 1322345.3.1040.peg
   MetaNetX MNXR69294

25. Lipoamide synthase (LPAMS), EC 1.2.4.1
   S-Acetyldihydrolipoamide + Thiamine diphosphate → Hydroxy ethyl Thiamin diphosphate + lipoamide  (cytosol)
   Genes: DR76_RS13685
   MetaNetX MNXR79609

26. 3-isopropylmalate dehydrogenase (EC 1.1.1.85) (IPMDr)
   3-Carboxy-2-hydroxy-4-methylpentanoate + NAD+ ⇌ 3-Carboxy-4-methyl-2-oxopentanoate + H+ + NADH  (cytosol)
   Genes: 1322345.3.598.peg
   MetaNetX MNXR3132

27. 2-Oxo-4-methyl-3-carboxypentanoate decarboxylation (OMCDC), EC 1.1.1.85
   3-Carboxy-4-methyl-2-oxopentanoate + H+ → 4-methyl-2-oxopentanoate + CO2  (cytosol)
   MetaNetX MNXR3962

28. 3-isopropylmalate dehydratase (IPPMIa), EC 4.2.1.33
   3-Carboxy-2-hydroxy-4-methylpentanoate ⇌ 2-Isopropylmaleate + H2O  (cytosol)
   Genes: 1322345.3.596_16.peg or 1322345.3.597_15.peg
   MetaNetX MNXR3134

29. 2-isopropylmalate hydratase (IPPMIb), EC 4.2.1.33
   2-Isopropylmaleate + H2O ⇌ 3-Carboxy-3-hydroxy-4-methylpentanoate  (cytosol)
   Genes: 1322345.3.596_16.peg or 1322345.3.597_15.peg
   MetaNetX MNXR3133

30. 2-Methylacetyl-CoA thiolase (MACCOAT), EC 2.3.1.16
   2-methylacetoacetyl-CoA(4-) + CoA → Acetyl-CoA + Propanoyl-CoA  (cytosol)
   Genes: WP_000531944.1 or DR76_RS03135 or WP_000438745.1 or DR76_RS01355
   MetaNetX MNXR342

31. (2R,3S)-2-methylmalyl-CoA hydro-lyase (2-methylfumaryl-CoA-forming) (MMCOAHL)
   L-erythro-3-Methylmalyl-CoA ⇌ H2O + H+ + Mesaconyl-CoA  (cytosol)
   Genes: DR76_RS01350 or DR76_RS03130 or WP_001059069.1